Galactose metabolism in Gardnerella vaginalis
Subsystem of 2702.327 (emmamglass/bacterialvaginosis_interactions), a genome-scale metabolic model of Gardnerella vaginalis. It holds 7 reactions and 16 genes.
The model file names no subsystems; reactions are grouped by the subsystem or pathway that their identifiers have in BiGG, VMH, KEGG or MetaCyc, so a group may be only a fragment of its pathway.
Identifiers like bbp:BBPR_0482 are KEGG genes, often of other species, which seem to stand in for this genome's matching genes.

- beta-Lactose + H2O <=> beta D-Galactose + ALPHA-D-GLUCOSE in the cytosol. Lactose galactohydrolase (EC 3.2.1.108), encoded by bbp:BBPR_0482 or gvh:HMPREF9231_1385 or alus:STSP2_02529.
- Sucrose + H2O <=> D-Fructose + ALPHA-D-GLUCOSE in the cytosol. Sucrose Alpha-Glucohydrolase (EC 3.2.1.10, 3.2.1.20, 3.2.1.26), encoded by ane:AN27039_2097 or bpsc:BBPC_1736 or gwc:GWCH70_0704 or bfr:BF1397 or gvg:HMPREF0421_20204.
- Protein N-pros-phosphohistidine + beta-Lactose <=> Lactose-6-phosphate + Protein histidine in the cytosol. Protein-N(pai)-phosphohistidine:sugar N(pai)-phosphotransferase (EC 2.7.1.69), encoded by erm:EYR00_14535.
- ATP + Galactose <=> ADP + H+ + D-Galactose 1-phosphate in the cytosol. ATP:D-galactose 1-phosphotransferase (EC 2.7.1.6), encoded by gvg:HMPREF0421_21182.
- D-Galactose 1-phosphate + UDP-glucose <=> UDP-galactose + Glucose-1-phosphate in the cytosol. UDPglucose:alpha-D-galactose-1-phosphate uridylyltransferase (EC 2.7.7.12), encoded by gvh:HMPREF9231_0439 or gvg:HMPREF0421_21183.
- UDP-galactose <=> UDP-D-galacto-1,4-furanose in the cytosol. UDP-D-galactopyranose furanomutase (EC 5.4.99.9), encoded by lacy:A4V08_23345 or gvg:HMPREF0421_20414.
- UDP-glucose <=> UDP-galactose in the cytosol. 4-epimerase (EC 5.1.3.2), encoded by gvg:HMPREF0421_21174 or con:TQ29_09885.